Drug metabolism in Escherichia coli KTE7
Subsystem of AGORA2 Escherichia coli KTE7, a genome-scale metabolic model of Escherichia coli KTE7, version 2.01. It holds 182 reactions and 4 genes.

- 1-hydroxy S-ibuprofen-glucuronide + H2O → 1-hydroxy S-ibuprofen + D-glucuronate + H+ in the cytosol. 1-hydroxy S-ibuprofen beta-glucuronidase, encoded by 1169317.3.2477_56.peg.
- 1-OH-midazolam-glucuronide + H2O → 1-OH-midazolam + D-glucuronate in the cytosol. 1-OH-midazolam-glucuronide beta-glucuronidase, encoded by 1169317.3.2477_56.peg.
- 2-hydroxy-atorvastatin-acyl-glucuronide + H2O → 2-hydroxy-atorvastatin-acid / ortho-hydroxy-atorvastatin acid + D-glucuronate + H+ in the cytosol. 2-hydroxy-atorvastatin-acyl-glucuronide beta-glucuronidase, encoded by 1169317.3.2477_56.peg.
- 2-hydroxy-atorvastatin-lactone-glucuronide + H2O → 2-hydroxy-atorvastatin-lactone / ortho-hydroxy-atorvastatin lactone + D-glucuronate in the cytosol. 2-hydroxy-atorvastatin-lactone-glucuronide beta-glucuronidase, encoded by 1169317.3.2477_56.peg.
- 2-hydroxy S-ibuprofen-glucuronide + H2O → 2-hydroxy-S-ibuprofen + D-glucuronate + H+ in the cytosol. 2-hydroxy-S-ibuprofen beta-glucuronidase, encoded by 1169317.3.2477_56.peg.
- 2-Hydroxy Carbamazepine Glucuronide + H2O → 2-Hydroxycarbamazepine + D-glucuronate in the cytosol. 2-Hydroxy Carbamazepine Glucuronide beta-glucuronidase, encoded by 1169317.3.2477_56.peg.
- 2-Hydroxymetronidazole Glucuronide + H2O → 2-Hydroxymetronidazole + D-glucuronate in the cytosol. 2-Hydroxymetronidazole Glucuronide beta-glucuronidase, encoded by 1169317.3.2477_56.peg.
- 3-hydroxy S-ibuprofen-glucuronide + H2O → 3-hydroxy S-ibuprofen + D-glucuronate + H+ in the cytosol. 3-hydroxy S-ibuprofen beta-glucuronidase, encoded by 1169317.3.2477_56.peg.
- 3-Hydroxy Carbamazepine Glucuronide + H2O → 3-Hydroxycarbamazepine + D-glucuronate in the cytosol. 3-Hydroxy Carbamazepine Glucuronide beta-glucuronidase, encoded by 1169317.3.2477_56.peg.
- 3-Hydroxydesloratadine Glucuronide + H2O → 3-Hydroxydesloratadine + D-glucuronate in the cytosol. 3-Hydroxydesloratadine Glucuronide beta-glucuronidase, encoded by 1169317.3.2477_56.peg.
- 3-Hydroxy N-Desethylamiodarone Glucuronide (3-Hydroxy_MDEA_Glc) (M15) + H2O → 3-Hydroxy N-Desethylamiodarone (3-Hydroxy_MDEA) (M8) + D-glucuronate in the cytosol. 3-Hydroxy N-Desethylamiodarone Glucuronide (3-Hydroxy_MDEA_Glc) (M15) beta-glucuronidase, encoded by 1169317.3.2477_56.peg.
- 3-Hydroxymorphinan O-Glucuronide + H2O → 3-Hydroxymorphinan + D-glucuronate in the cytosol. 3-Hydroxymorphinan O-Glucuronide beta-glucuronidase, encoded by 1169317.3.2477_56.peg.
- 4-Dehydroxytempol 1-O-Glucuronide + H2O → 4-Dehydroxytempol + D-glucuronate + H+ in the cytosol. 4-Dehydroxytempol 1-O-Glucuronide beta-glucuronidase, encoded by 1169317.3.2477_56.peg.
- 4-OH-midazolam-glucuronide + H2O → 4-OH-midazolam + D-glucuronate in the cytosol. 4-OH-midazolam-glucuronide beta-glucuronidase, encoded by 1169317.3.2477_56.peg.
- 4-Hydroxydiclofenac Glucuronide + H2O → 4-Hydroxydiclofenac + D-glucuronate + H+ in the cytosol. 4-Hydroxydiclofenac Glucuronide beta-glucuronidase, encoded by 1169317.3.2477_56.peg.
- 4-Hydroxybenzyl Ketoprofen Glucuronide + H2O → 4-Hydroxybenzyl Ketoprofen + D-glucuronate + H+ in the cytosol. 4-Hydroxybenzyl Ketoprofen Glucuronide beta-glucuronidase, encoded by 1169317.3.2477_56.peg.
- 4-Hydroxy Levamisole Glucuronide + H2O → 4-Hydroxy Levamisole (M1) + D-glucuronate in the cytosol. 4-Hydroxy Levamisole Glucuronide beta-glucuronidase, encoded by 1169317.3.2477_56.peg.
- 4-Hydroxymethamphetamine Glucuronide + H2O → 4-Hydroxymethamphetamine + D-glucuronate + H+ in the cytosol. 4-Hydroxymethamphetamine Glucuronide beta-glucuronidase, encoded by 1169317.3.2477_56.peg.
- 4-Hydroxypropranolol Glucuronide + H2O → 4-Hydroxypropanolol + D-glucuronate in the cytosol. 4-Hydroxypropranolol Glucuronide beta-glucuronidase, encoded by 1169317.3.2477_56.peg.
- 4-Hydroxy Triazolam Glucuronide + H2O → 4-Hydroxytriazolam + D-glucuronate in the cytosol. 4-Hydroxy Triazolam Glucuronide beta-glucuronidase, encoded by 1169317.3.2477_56.peg.
- 4-Hydroxyvoriconazole Glucuronide + H2O → 4-Hydroxyvoriconazole + D-glucuronate + H+ in the cytosol. 4-Hydroxyvoriconazole Glucuronide beta-glucuronidase, encoded by 1169317.3.2477_56.peg.
- 5,6-Dihydro-5-fluorouracil + NADP+ ⇌ 5-Fluorouracil + H+ + NADPH in the cytosol. Dihydrouracil Dehydrogenase (NADP) (5,6-dihydro-fluorouracil), encoded by 1169317.3.3151_36.peg.
- 5-hydroxy-fluvastatin-glucuronide + H2O → 5-hydroxy-fluvastatin + D-glucuronate in the cytosol. 5-hydroxy-fluvastatin-glucuronide beta-glucuronidase, encoded by 1169317.3.2477_56.peg.
- 5-Hydroxy-Sulfapyridine-O-Glucuronide + H2O → 5-Hydroxy-Sulfapyridine + D-glucuronate + H+ in the cytosol. 5-Hydroxy-Sulfapyridine-O-Glucuronide beta-glucuronidase, encoded by 1169317.3.2477_56.peg.
- 6-beta-OH-gliclazide-glucuronide + H2O → 6-beta-OH-gliclazide + D-glucuronate in the cytosol. 6-beta-OH-gliclazide-glucuronide beta-glucuronidase, encoded by 1169317.3.2477_56.peg.
- 6-hydroxy-fluvastatin-glucuronide + H2O → 6-hydroxy-fluvastatin + D-glucuronate in the cytosol. 6-hydroxy-fluvastatin-glucuronide beta-glucuronidase, encoded by 1169317.3.2477_56.peg.
- 7-beta-OH-gliclazide-glucuronide + H2O → 7-beta-OH-gliclazide + D-glucuronate in the cytosol. 7-beta-OH-gliclazide beta-glucuronidase, encoded by 1169317.3.2477_56.peg.
- 7-hydroxy-Efavirenz Glucuronide + H2O → 7-hydroxy-Efavirenz + D-glucuronate + H+ in the cytosol. 7-hydroxy-Efavirenz Glucuronide beta-glucuronidase, encoded by 1169317.3.2477_56.peg.
- 8,14-Dihydroxyefavirenz Glucuronide + H2O → 8,14-Dihydroxyefavirenz + D-glucuronate + H+ in the cytosol. 8 14-Dihydroxyefavirenz Glucuronide beta-glucuronidase, encoded by 1169317.3.2477_56.peg.
- 8-hydroxy-Efavirenz Glucuronide + H2O → 8-hydroxy-Efavirenz + D-glucuronate + H+ in the cytosol. 8-hydroxy-Efavirenz Glucuronide beta-glucuronidase, encoded by 1169317.3.2477_56.peg.
- 5-Aminosalicylic Acid (Mesalamine) + Acetyl-CoA → N-Acetyl-5-Aminosalicylic Acid + CoA in the cytosol. 5-aminosalicylic acid acetylation, encoded by 1169317.3.2361_48.peg.
- Acetaminophen glucuronide + H2O → acetaminophen/ paracetamol + D-glucuronate in the cytosol. Acetaminophen glucuronide beta-glucuronidase, encoded by 1169317.3.2477_56.peg.
- Acetaminophen Glucuronide + H2O → acetaminophen/ paracetamol + D-glucuronate in the cytosol. Acetaminophen Glucuronide beta-glucuronidase, encoded by 1169317.3.2477_56.peg.
- Acetyl 4-Aminobenzoylglycine Glucuronide + H2O → Acetyl 4-Aminobenzoylglycine + D-glucuronate in the cytosol. Acetyl 4-Aminobenzoylglycine Glucuronide beta-glucuronidase, encoded by 1169317.3.2477_56.peg.
- O2 [periplasm] + R788 (Fostamatinib) [periplasm] → CO2 [periplasm] + H+ [cytosol] + phosphate [cytosol] + R406 [periplasm]. Glycerone Phosphate Phosphohydrolase (Fostamatinib), periplasmatic, no gene assigned.
- 4-Hydroxyalprazolam Glucuronide + H2O → 4-Hydroxyalprazolam + D-glucuronate in the cytosol. 4-Hydroxyalprazolam Glucuronide beta-glucuronidase, encoded by 1169317.3.2477_56.peg.
- Alpha-Hydroxyalprazolam Glucuronide + H2O → Alpha-Hydroxyalprazolam + D-glucuronate in the cytosol. Alpha-Hydroxyalprazolam Glucuronide beta-glucuronidase, encoded by 1169317.3.2477_56.peg.
- Desmethylalfentanil Glucuronide (AM14 Glucuronide) + H2O → Desmethylalfentanil (AM14) + D-glucuronate + H+ in the cytosol. Desmethylalfentanil Glucuronide (AM14 Glucuronide) beta-glucuronidase, encoded by 1169317.3.2477_56.peg.
- AM1c-glucuronide (cyclosporine) + H2O → AM1c (cyclosporine) + D-glucuronate in the cytosol. AM1c-glucuronide (cyclosporine) beta-glucuronidase, encoded by 1169317.3.2477_56.peg.
- N-(4-Hydroxyphenyl)Propanamide Glucuronide (AM5 Glucuronide) + H2O → N-(4-Hydroxyphenyl)Propanamide (AM5) + D-glucuronate + H+ in the cytosol. N-(4-Hydroxyphenyl)Propanamide Glucuronide (AM5 Glucuronide) beta-glucuronidase, encoded by 1169317.3.2477_56.peg.
- Desmethylnoralfentanil Glucuronide (AM6 Glucuronide) + H2O → Desmethylnoralfentanil (AM6) + D-glucuronate + H+ in the cytosol. Desmethylnoralfentanil Glucuronide (AM6 Glucuronide) beta-glucuronidase, encoded by 1169317.3.2477_56.peg.
- Carboxylamiodarone Glucuronide (M19) + H2O → Carboxylamiodarone (M12) + D-glucuronate + H+ in the cytosol. Carboxylamiodarone Glucuronide (M19) beta-glucuronidase, encoded by 1169317.3.2477_56.peg.
- Amiodarone Glucuronide (M16) + H2O → Amiodarone + D-glucuronate + H+ in the cytosol. Amiodarone Glucuronide (M16) beta-glucuronidase, encoded by 1169317.3.2477_56.peg.
- Amantadine M6 Glucuronide + H2O → Oxidation Product Of M3 M6 + D-glucuronate in the cytosol. Amantadine M6 Glucuronide beta-glucuronidase, encoded by 1169317.3.2477_56.peg.
- 4-Aminobenzoylglycine Glucuronide + H2O → 4-Aminobenzoylglycine + D-glucuronate in the cytosol. 4-Aminobenzoylglycine Glucuronide beta-glucuronidase, encoded by 1169317.3.2477_56.peg.
- atorvastatin-acyl-glucuronide / G2 → atorvastatin-lactone + D-glucuronate in the cytosol. atorvastatin-acyl-glucuronide / G2 beta-glucuronidase, encoded by 1169317.3.2477_56.peg.
- atorvastatin-ether-glucuronide -G1 + 2 H2O → atorvastatin-acid + 2 D-glucuronate in the cytosol. atorvastatin-ether-glucuronide -G1 beta-glucuronidase, encoded by 1169317.3.2477_56.peg.
- atorvastatin-lactone-ether-glucuronide / G3 + H2O → atorvastatin-lactone + D-glucuronate in the cytosol. atorvastatin-lactone-ether-glucuronide / G3 beta-glucuronidase, encoded by 1169317.3.2477_56.peg.
- Bis-(P-Hydroxy-Phenyl)-Pyridyl-2-Methane Glucuronide + H2O → (Bis-(P-Hydroxyphenyl)-Pyridyl-2-Methane + D-glucuronate + H+ in the cytosol. Bis-(P-Hydroxy-Phenyl)-Pyridyl-2-Methane Glucuronide beta-glucuronidase, encoded by 1169317.3.2477_56.peg.
- BILR M10 + H2O → BILR 355 + D-glucuronate + H+ in the cytosol. BILR M10 beta-glucuronidase, encoded by 1169317.3.2477_56.peg.
- BILR M12 + H2O → BILR M7 + D-glucuronate + H+ in the cytosol. BILR M12 beta-glucuronidase, encoded by 1169317.3.2477_56.peg.
- BILR M15 + H2O → BILR M14 + D-glucuronate + H+ in the cytosol. BILR M15 beta-glucuronidase, encoded by 1169317.3.2477_56.peg.
- BILR M16 + H2O → BILR 355 + D-glucuronate + H+ in the cytosol. BILR M16 beta-glucuronidase, encoded by 1169317.3.2477_56.peg.
- Bosentan Glucuronide + H2O → Bosentan + D-glucuronate + H+ in the cytosol. Bosentan Glucuronide beta-glucuronidase, encoded by 1169317.3.2477_56.peg.
- Benzoic Acid Glucuronide + H2O → benzoate + D-glucuronate + H+ in the cytosol. Benzoic Acid Glucuronide beta-glucuronidase, encoded by 1169317.3.2477_56.peg.
- S-carboxy ibuprofen glucuronide + H2O → S-carboxy ibuprofen + D-glucuronate + H+ in the cytosol. S-carboxy ibuprofen beta-glucuronidase, encoded by 1169317.3.2477_56.peg.
- Carbamazepine Glucuronide + H2O → Carbamazepine + D-glucuronate in the cytosol. Carbamazepine Glucuronide beta-glucuronidase, encoded by 1169317.3.2477_56.peg.
- 4 H+ [cytosol] + 0.5 O2 [cytosol] + Ubiquinol-8 [cytosol] → H2O [cytosol] + 4 H+ [periplasm] + Ubiquinone-8 [cytosol]. Cytochrome Cbb3 oxidase (Ubiquinol), periplasmatic, no gene assigned.
- CD6168 Glucuronide + H2O → CD6168 + D-glucuronate + 2 H+ in the cytosol. CD6168 Glucuronide beta-glucuronidase, encoded by 1169317.3.2477_56.peg.
- Chloramphenicol 3-Glucuronide + H2O → Chloramphenicol + D-glucuronate in the cytosol. Chloramphenicol 3-Glucuronide beta-glucuronidase, encoded by 1169317.3.2477_56.peg.
- Carboxycelecoxib Glucuronide + H2O → Carboxycelecoxib + D-glucuronate + H+ in the cytosol. Carboxycelecoxib Glucuronide beta-glucuronidase, encoded by 1169317.3.2477_56.peg.
- Celecoxib Glucuronide + H2O → Celecoxib + D-glucuronate in the cytosol. Celecoxib Glucuronide beta-glucuronidase, encoded by 1169317.3.2477_56.peg.
- Clopidogrel Acyl-Beta-D-Glucuronide + H2O → Clopidogrel Carboxylic Acid + D-glucuronate in the cytosol. Clopidogrel Acyl-Beta-D-Glucuronide beta-glucuronidase, encoded by 1169317.3.2477_56.peg.
- cerivastatin-M1-glucuronide + H2O → cerivastatin-M1 + D-glucuronate in the cytosol. cerivastatin-M1-glucuronide beta-glucuronidase, encoded by 1169317.3.2477_56.peg.
- cerivastatin-M23-glucuronide + H2O → cerivastatin-M23 + D-glucuronate in the cytosol. cerivastatin-M23-glucuronide beta-glucuronidase, encoded by 1169317.3.2477_56.peg.
- Deaminated Amiodarone Glucuronide (M14) + H2O → Deaminated Amiodarone (M5) + D-glucuronate in the cytosol. Deaminated Amiodarone Glucuronide (M14) beta-glucuronidase, encoded by 1169317.3.2477_56.peg.
- Diclofenac Acyl Glucuronide + H2O → Diclofenac + D-glucuronate + H+ in the cytosol. Diclofenac Acyl Glucuronide beta-glucuronidase, encoded by 1169317.3.2477_56.peg.
- Di-N-Desethylamiodarone Glucuronide Conjugate (DDEA_Glc) + H2O → Di-N-Desethylamiodarone (DDEA) + D-glucuronate in the cytosol. Di-N-Desethylamiodarone Glucuronide Conjugate (DDEA_Glc) beta-glucuronidase, encoded by 1169317.3.2477_56.peg.
- Desmethylastemozole Glucuronide + H2O → Desmethylastemizole + D-glucuronate in the cytosol. Desmethylastemozole Glucuronide beta-glucuronidase, encoded by 1169317.3.2477_56.peg.
- Digoxin 16-Glucuronide + H2O → Digoxin + D-glucuronate + H+ in the cytosol. Digoxin 16-Glucuronide beta-glucuronidase, encoded by 1169317.3.2477_56.peg.
- Deleobuvir Glucuronide + H2O → Deleobuvir + D-glucuronate + 2 H+ in the cytosol. Deleobuvir Glucuronide beta-glucuronidase, encoded by 1169317.3.2477_56.peg.
- Donepezil Metabolite M11 + H2O → 6-O-Desmethyldonepezil + D-glucuronate in the cytosol. Donepezil Metabolite M11 beta-glucuronidase, encoded by 1169317.3.2477_56.peg.
- Donepezil Metabolite M12 + H2O → 5-O-Desmethyl Donepezil + D-glucuronate in the cytosol. Donepezil Metabolite M12 beta-glucuronidase, encoded by 1169317.3.2477_56.peg.
- Donepezil Metabolite M13 + H2O → Donepezil Metabolite M9 + D-glucuronate in the cytosol. Donepezil Metabolite M13 beta-glucuronidase, encoded by 1169317.3.2477_56.peg.
- Donepezil Metabolite M14 + H2O → Donepezil Metabolite M9 + D-glucuronate in the cytosol. Donepezil Metabolite M14 beta-glucuronidase, encoded by 1169317.3.2477_56.peg.
- Etravarine Dihydroxylated Glucuronide + H2O → Etravarine Dihydroxylated (M4, M5, M6) + D-glucuronate + H+ in the cytosol. Etravarine Dihydroxylated Glucuronide beta-glucuronidase, encoded by 1169317.3.2477_56.peg.
- Dihydroxyvoriconazole Glucuronide + H2O → Dihydroxyvoriconazole + D-glucuronate + H+ in the cytosol. Dihydroxyvoriconazole Glucuronide beta-glucuronidase, encoded by 1169317.3.2477_56.peg.
- Dextrorphan O-Glucuronide + H2O → Dextrorphan + D-glucuronate + H+ in the cytosol. Dextrorphan O-Glucuronide beta-glucuronidase, encoded by 1169317.3.2477_56.peg.
- Efavirenz Glucuronide + H2O → Efavirenz + D-glucuronate + H+ in the cytosol. Efavirenz Glucuronide beta-glucuronidase, encoded by 1169317.3.2477_56.peg.
- Eltrombopag Glucuronide (M2) + H2O → Eltrombopag + D-glucuronate + H+ in the cytosol. Eltrombopag Glucuronide (M2) beta-glucuronidase, encoded by 1169317.3.2477_56.peg.
- Eltrombopag M4 (Glucuronide Conjugate) + H2O → D-glucuronate + H+ + Sb_Y (Intermediate Of M4) in the cytosol. Eltrombopag M4 (Glucuronide Conjugate) beta-glucuronidase, encoded by 1169317.3.2477_56.peg.
- 17beta-estradiol 3-glucosiduronic acid + H2O → Estradiol c + D-glucuronate + H+ in the cytosol. Estradiol-17-glucuronide beta-glucuronidase, encoded by 1169317.3.2477_56.peg.
- 16-Glucuronide-estriol + H2O → Estriol c + D-glucuronate + H+ in the cytosol. Estriol-16-glucuronide beta-glucuronidase, encoded by 1169317.3.2477_56.peg.
- estrone 3-glucosiduronic acid + H2O → Estrone cytosol + D-glucuronate + H+ in the cytosol. Estrone-3-glucuronide beta-glucuronidase, encoded by 1169317.3.2477_56.peg.
- Ezetimibe Glucuronide + H2O → Ezetimibe + D-glucuronate in the cytosol. Ezetimibe Glucuronide beta-glucuronidase, encoded by 1169317.3.2477_56.peg.
- 5-Fluorocytosine + H2O + H+ → 5-Fluorouracil + Ammonium in the cytosol. Cytosine Deaminase (5-Fluorocytosine), encoded by 1169317.3.953.peg.
- 5-Fluorocytosine + H2O + H+ → 5-Fluorouracil + Ammonium in the periplasm. Cytosine Deaminase (5-Fluorocytosine), periplasmatic, no gene assigned.
- fluvstatin-glucuronide + H2O → fluvastatin + D-glucuronate in the cytosol. fluvstatin-glucuronide beta-glucuronidase, encoded by 1169317.3.2477_56.peg.
- des-isopropyl-dihydro-fluvastatin-tetranor-glucuronide + H2O → des-isopropyl-dihydro-fluvastatin-tetranor + D-glucuronate in the cytosol. des-isopropyl-dihydro-fluvastatin-tetranor-glucuronide beta-glucuronidase, encoded by 1169317.3.2477_56.peg.
- Galantamine Glucuronide + H2O → D-glucuronate + Galantamine in the cytosol. Galantamine Glucuronide beta-glucuronidase, encoded by 1169317.3.2477_56.peg.
- Gemfibrozil 1-O-Beta-Glucuronide + H2O → D-glucuronate + Gemfibrozil + H+ in the cytosol. Gemfibrozil 1-O-Beta-Glucuronide beta-glucuronidase, encoded by 1169317.3.2477_56.peg.
- M3 Glucuronide + H2O → D-glucuronate + Gemfibrozil M3 (Benzoic Acid Metabolite) + H+ in the cytosol. M3 Glucuronide beta-glucuronidase, encoded by 1169317.3.2477_56.peg.
- M2 Glucuronide + H2O → D-glucuronate + Gemfibrozil M2 (Benzyl Alcohol Metabolite) + H+ in the cytosol. M2 Glucuronide beta-glucuronidase, encoded by 1169317.3.2477_56.peg.
- M1 Glucuronide + H2O → D-glucuronate + Gemfibrozil M1 (4-Ring Hydroxylated Metabolite) + H+ in the cytosol. M1 Glucuronide beta-glucuronidase, encoded by 1169317.3.2477_56.peg.
- glucuronide-thiomethyl-acetaminophen conjugate + H2O → D-glucuronate + thiomethyl-conjugate-acetaminophen in the cytosol. glucuronide-thiomethyl-acetaminophen conjugate beta-glucuronidase, encoded by 1169317.3.2477_56.peg.
- ATP [cytosol] + H2O [cytosol] + potassium [periplasm] → ADP [cytosol] + H+ [periplasm] + potassium [cytosol] + phosphate [cytosol]. H+/K+ Gastric/Non-Gastric P-ATPase And ABC ATPase, periplasmatic (EC 3.6.3.10, 3.6.3.12), no gene assigned.
- H2O + Hesperetin 3,7-Diglucuronide → D-glucuronate + Hesperetin 7-O-Glucuronide (Aglycone Of Hesperidin) in the cytosol. Hesperetin 3 7-Diglucuronide beta-glucuronidase, encoded by 1169317.3.2477_56.peg.
- H2O + Hesperetin 7-O-Glucuronide (Aglycone Of Hesperidin) → D-glucuronate + Hesperetin in the cytosol. Hesperetin 7-O-Glucuronide (Aglycone Of Hesperidin) beta-glucuronidase, encoded by 1169317.3.2477_56.peg.
- H2O + Hesperetin 3,7-Diglucuronide → D-glucuronate + Hesperetin 3-O-Glucuronide (Aglycone Of Hesperidin) in the cytosol. Hesperetin 3 7-Diglucuronide beta-glucuronidase, encoded by 1169317.3.2477_56.peg.
- H2O + Hesperetin 3-O-Glucuronide (Aglycone Of Hesperidin) → D-glucuronate + Hesperetin in the cytosol. Hesperetin 3-O-Glucuronide (Aglycone Of Hesperidin) beta-glucuronidase, encoded by 1169317.3.2477_56.peg.
- H2O + Hesperetin 3-O-Glucuronide 7-Sulfate → D-glucuronate + H+ + Hesperetin 7-O-Sulfate in the cytosol. Hesperetin 3-O-Glucuronide 7-Sulfate beta-glucuronidase, encoded by 1169317.3.2477_56.peg.
- H2O + Hesperetin 7-O-Glucuronide 3-Sulfate → D-glucuronate + H+ + Hesperetin 3-O-Sulfate in the cytosol. Hesperetin 7-O-Glucuronide 3-Sulfate beta-glucuronidase, encoded by 1169317.3.2477_56.peg.
- H2O + ibuprofen acyl glucuronide → D-glucuronate + H+ + ibuprofen-S in the cytosol. ibuprofen acyl glucuronide beta-glucuronidase, encoded by 1169317.3.2477_56.peg.
- H2O + Indomethacin Glucuronide → D-glucuronate + H+ + Indomethacin in the cytosol. Indomethacin Glucuronide beta-glucuronidase, encoded by 1169317.3.2477_56.peg.
- H2O + Indanyl Glucuronide M1 → D-glucuronate + H+ + Indinavir in the cytosol. Indanyl Glucuronide M1 beta-glucuronidase, encoded by 1169317.3.2477_56.peg.
- Acetyl-CoA + Isoniazid ⇌ N-Acetylisoniazid + CoA in the cytosol. 5-aminosalicylic acid acetylation, encoded by 1169317.3.2361_48.peg.
- H2O + Isosorbide 5-Mononitrate 2-Beta-D-Glucuronide → D-glucuronate + Isosorbide 5-Mononitrate in the cytosol. Isosorbide 5-Mononitrate 2-Beta-D-Glucuronide beta-glucuronidase, encoded by 1169317.3.2477_56.peg.
- H2O + Ketoprofen Glucuronide → D-glucuronate + H+ + Ketoprofen (2-(3-Benzoylphenyl)Propionic Acid) in the cytosol. Ketoprofen Glucuronide beta-glucuronidase, encoded by 1169317.3.2477_56.peg.
- H2O + Losartan-N1-glucuronide → D-glucuronate + H+ + Losartan in the cytosol. Losartan-N1-glucuronide beta-glucuronidase, encoded by 1169317.3.2477_56.peg.
- H2O + Losartan-M4 (glucuronide derivative) → D-glucuronate + H+ + Losartan-E3174/ losartan-M6 in the cytosol. Losartan-M4 (glucuronide derivative) beta-glucuronidase, encoded by 1169317.3.2477_56.peg.
- H2O + Losartan-N2-glucuronide / Losartan-M7 → D-glucuronate + H+ + Losartan in the cytosol. Losartan-N2-glucuronide / Losartan-M7 beta-glucuronidase, encoded by 1169317.3.2477_56.peg.
- H2O + Midazolam-Glucuronide → D-glucuronate + H+ + Midazolam in the cytosol. Midazolam-glucuronide beta-glucuronidase, encoded by 1169317.3.2477_56.peg.
- H2O + Midazolam Glucuronide → D-glucuronate + Midazolam in the cytosol. Midazolam Glucuronide beta-glucuronidase, encoded by 1169317.3.2477_56.peg.
- H2O + Misonidazole Glucuronide → D-glucuronate + Misonidazole in the cytosol. Misonidazole Glucuronide beta-glucuronidase, encoded by 1169317.3.2477_56.peg.
- H2O + Morphine 3-Glucuronide → D-glucuronate + H+ + Morphine in the cytosol. Morphine 3-Glucuronide beta-glucuronidase, encoded by 1169317.3.2477_56.peg.
- H2O + Morphine 6-Glucuronide → D-glucuronate + H+ + Morphine in the cytosol. Morphine 6-Glucuronide beta-glucuronidase, encoded by 1169317.3.2477_56.peg.
- H2O + Metronidazole Beta-D-Glucuronide → D-glucuronate + Metronidazole in the cytosol. Metronidazole Beta-D-Glucuronide beta-glucuronidase, encoded by 1169317.3.2477_56.peg.
- H2O + Nisoldipine (M5) Glucuronide → D-glucuronate + H+ + Nisoldipine (M5) in the cytosol. Nisoldipine (M5) Glucuronide beta-glucuronidase, encoded by 1169317.3.2477_56.peg.
- H2O + H+ + Norverapamil Glucuronide → D-glucuronate + Norverapamil in the cytosol. Norverapamil Glucuronide beta-glucuronidase, encoded by 1169317.3.2477_56.peg.
- Norverapamil [cytosol] → Norverapamil [periplasm]. beta-glucuronidase reaction product export Norverapamil, periplasmatic, no gene assigned.
- N-Hydroxylated Phenacetin Glucuronide + H2O → N-Hydroxylated Phenacetin + D-glucuronate in the cytosol. N-Hydroxylated Phenacetin Glucuronide beta-glucuronidase, encoded by 1169317.3.2477_56.peg.
- H2O + O-Desmethylepigalantamine Glucuronide → D-glucuronate + O-Desmethylepigalantamine in the cytosol. O-Desmethylepigalantamine Glucuronide beta-glucuronidase, encoded by 1169317.3.2477_56.peg.
- H2O + O-Desmethylgalantamine Glucuronide → D-glucuronate + O-Desmethylgalantamine in the cytosol. O-Desmethylgalantamine Glucuronide beta-glucuronidase, encoded by 1169317.3.2477_56.peg.
- H2O + Etravarine Monohydroxylated Glucuronide (M7) → D-glucuronate + H+ + Etravarine Monohydroxylated (M1, M2, M3) in the cytosol. Etravarine Monohydroxylated Glucuronide (M7) beta-glucuronidase, encoded by 1169317.3.2477_56.peg.
- H2O + Phenobarbital O-Glucuronide → D-glucuronate + P-Hydroxyphenobarbital in the cytosol. Phenobarbital O-Glucuronide beta-glucuronidase, encoded by 1169317.3.2477_56.peg.
- H2O + 3-(3-Hydroxyphenyl)Propionate Glucuronide → D-glucuronate + p-hydroxyphenylpropionic acid in the cytosol. 3-(3-Hydroxyphenyl)Propionate Glucuronide beta-glucuronidase, encoded by 1169317.3.2477_56.peg.
- H2O + Phenacetin Glucuronide → N-Hydroxylated Phenacetin + D-glucuronate in the cytosol. Phenacetin Glucuronide beta-glucuronidase, encoded by 1169317.3.2477_56.peg.
- H2O + Probenecid Acyl Beta-D-Glucuronide → D-glucuronate + H+ + Probenecid in the cytosol. Probenecid Acyl Beta-D-Glucuronide beta-glucuronidase, encoded by 1169317.3.2477_56.peg.
- H2O + Prontosil Glucuronide → D-glucuronate + Prontosil in the cytosol. Prontosil Glucuronide beta-glucuronidase, encoded by 1169317.3.2477_56.peg.
- H2O + Propranolol Glucuronide → D-glucuronate + Propranolol in the cytosol. Propranolol Glucuronide beta-glucuronidase, encoded by 1169317.3.2477_56.peg.
- H2O + Paroxetine Mii Glucuronide → D-glucuronate + H+ + Paroxetine Mii in the cytosol. Paroxetine Mii Glucuronide beta-glucuronidase, encoded by 1169317.3.2477_56.peg.
- H2O + Paroxetine Mi Glucuronide → D-glucuronate + H+ + Paroxetine Mi in the cytosol. Paroxetine Mi Glucuronide beta-glucuronidase, encoded by 1169317.3.2477_56.peg.
- 2 H2O + pitavastatin-glucuronide → 2 D-glucuronate + 2 H+ + pitavastatin in the cytosol. pitavastatin-glucuronide beta-glucuronidase, encoded by 1169317.3.2477_56.peg.
- H2O + pravastatin glucuronide → D-glucuronate + pravastatin in the cytosol. pravastatin glucuronide beta-glucuronidase, encoded by 1169317.3.2477_56.peg.
- H2O + Lactam N-Glucuronide Of R406 → D-glucuronate + H+ + R406 in the cytosol. Lactam N-Glucuronide Of R406 beta-glucuronidase, encoded by 1169317.3.2477_56.peg.
- H2O + Glucuronide R529 → D-glucuronate + H+ + R529 in the cytosol. Glucuronide R529 beta-glucuronidase, encoded by 1169317.3.2477_56.peg.
- H2O + regorafenib-N-ß-glucuronide → D-glucuronate + H+ + Regorafenib in the cytosol. Regorafenib-glucuronide beta-glucuronidase, encoded by 1169317.3.2477_56.peg.
- H2O + Repaglinide Acyl-Beta-D-Glucuronide → D-glucuronate + H+ + Repaglinide in the cytosol. Repaglinide Acyl-Beta-D-Glucuronide beta-glucuronidase, encoded by 1169317.3.2477_56.peg.
- H2O + SKF 104557 Carbamyl Glucuronide → CO2 + D-glucuronate + H+ + SKF 104557 (N-Despropyl Ropinirole) in the cytosol. SKF 104557 Carbamyl Glucuronide beta-glucuronidase, encoded by 1169317.3.2477_56.peg.
- H2O + SKF 96990 Glucuronide → D-glucuronate + SKF 96990 in the cytosol. SKF 96990 Glucuronide beta-glucuronidase, encoded by 1169317.3.2477_56.peg.
- H2O + SKF 89124 Glucuronide → D-glucuronate + Hydroxy Ropinirole in the cytosol. SKF 89124 Glucuronide beta-glucuronidase, encoded by 1169317.3.2477_56.peg.
- 2 H2O + rosuvastatin-glucuronide → 2 D-glucuronate + 2 H+ + rosuvastatin in the cytosol. rosuvastatin-glucuronide beta-glucuronidase, encoded by 1169317.3.2477_56.peg.
- R-6-Hydroxywarfarin Glucuronate + H2O → R-6-Hydroxywarfarin + D-glucuronate + 2 H+ in the cytosol. R-6-Hydroxywarfarin Glucuronate beta-glucuronidase, encoded by 1169317.3.2477_56.peg.
- R-7-Hydroxy Warfarin Glucuronate + H2O → R-7-Hydroxywarfarin + D-glucuronate + 2 H+ in the cytosol. R-7-Hydroxy Warfarin Glucuronate beta-glucuronidase, encoded by 1169317.3.2477_56.peg.
- R-8-Hydroxywarfarin Glucuronate + H2O → R-8-Hydroxywarfarin + D-glucuronate + 2 H+ in the cytosol. R-8-Hydroxywarfarin Glucuronate beta-glucuronidase, encoded by 1169317.3.2477_56.peg.
- H2O + SCH 488128 → Ezetimibe + D-glucuronate in the cytosol. SCH 488128 beta-glucuronidase, encoded by 1169317.3.2477_56.peg.
- H2O + SCH 57871 Glucuronide → D-glucuronate + SCH 57871 in the cytosol. SCH 57871 Glucuronide beta-glucuronidase, encoded by 1169317.3.2477_56.peg.
- 2-Demethylmenaquinol 8 [cytosol] + selenate [periplasm] → 2-Demethylmenaquinone 8 [cytosol] + H2O [periplasm] + selenite [periplasm]. Selenate reductase (2-demethylmenaquinone), periplasmatic, no gene assigned.
- Menaquinol 8 [cytosol] + selenate [periplasm] → H2O [periplasm] + Menaquinone 8 [cytosol] + selenite [periplasm]. Selenate reductase (Menaquinol), periplasmatic, no gene assigned.
- H2O + Nw 1689 Acyl Glucuronide → D-glucuronate + H+ + Nw 1689 (N-Dealkylated Safinamide) in the cytosol. Nw 1689 Acyl Glucuronide beta-glucuronidase, encoded by 1169317.3.2477_56.peg.
- H2O + Sulfathiazole Glucuronide → D-glucuronate + Sulfathiazole in the cytosol. Sulfathiazole Glucuronide beta-glucuronidase, encoded by 1169317.3.2477_56.peg.
- H2O + simvastatin-acyl-glucuronide → D-glucuronate + H+ + simvastatin dihydroxy acid form in the cytosol. simvastatin-acyl-glucuronide beta-glucuronidase, encoded by 1169317.3.2477_56.peg.
- H2O + 2-Sulfamoylacetylphenol Glucuronide → D-glucuronate + H+ + 2-Sulfamoylacetylphenol in the cytosol. 2-Sulfamoylacetylphenol Glucuronide beta-glucuronidase, encoded by 1169317.3.2477_56.peg.
- H2O + SN38 glucuronide → D-glucuronate + H+ + SN-38 in the cytosol. SN38 glucuronide beta-glucuronidase, encoded by 1169317.3.2477_56.peg.
- H2O + Sulfinpyrazone Glucuronide → D-glucuronate + Sulfinpyrazone in the cytosol. Sulfinpyrazone Glucuronide beta-glucuronidase, encoded by 1169317.3.2477_56.peg.
- H2O + Sulfinpyrazone Sulfone Glucuronide → D-glucuronate + Sulfinpyrazone Sulfone in the cytosol. Sulfinpyrazone Sulfone Glucuronide beta-glucuronidase, encoded by 1169317.3.2477_56.peg.
- H2O + Sitagliptin M3 (Ether Glucuronide Conjugate Of A Hydroxylated Derivative) → D-glucuronate + Sitagliptin in the cytosol. Sitagliptin M3 (Ether Glucuronide Conjugate Of A Hydroxylated Derivative) beta-glucuronidase, encoded by 1169317.3.2477_56.peg.
- H2O + H+ + Sitagliptin M4 (N-Carbomyl Glucuronide Conjugate) → CO2 + D-glucuronate + Sitagliptin in the cytosol. Sitagliptin M4 (N-Carbomyl Glucuronide Conjugate) beta-glucuronidase, encoded by 1169317.3.2477_56.peg.
- S-4-Hydroxywarfarin Glucuronate + H2O → S-4-Hydroxywarfarin + D-glucuronate + 2 H+ in the cytosol. S-4-Hydroxywarfarin Glucuronate beta-glucuronidase, encoded by 1169317.3.2477_56.peg.
- S-6-Hydroxywarfarin Glucuronate + H2O → S-6-Hydroxywarfarin + D-glucuronate + 2 H+ in the cytosol. S-6-Hydroxywarfarin Glucuronate beta-glucuronidase, encoded by 1169317.3.2477_56.peg.
- H2O + N-(2-Methyl-3-Chlorophenyl)-Anthranilic Acid → D-glucuronate + H+ + Tolfenamic Acid in the cytosol. N-(2-Methyl-3-Chlorophenyl)-Anthranilic Acid beta-glucuronidase, encoded by 1169317.3.2477_56.peg.
- H2O + Troglitazone Glucuronide → D-glucuronate + Troglitazone in the cytosol. Troglitazone Glucuronide beta-glucuronidase, encoded by 1169317.3.2477_56.peg.
- 2 H+ [periplasm] + NADH [cytosol] + NADP+ [cytosol] → 2 H+ [cytosol] + NAD+ [cytosol] + NADPH [cytosol]. NAD(P) transhydrogenase, periplasmatic (EC 1.6.1.1), no gene assigned.
- H2O + N-(2-Hydroxymethyl-3-Chlorophenyl)-Anthranilic Acid → D-glucuronate + H+ + Tolfenamic Acid 2 in the cytosol. N-(2-Hydroxymethyl-3-Chlorophenyl)-Anthranilic Acid beta-glucuronidase, encoded by 1169317.3.2477_56.peg.
- H2O + N-(2-Hydroxymethyl-3-Chloro-4-Hydroxyphenyl)-Anthranilic Acid → D-glucuronate + H+ + Tolfenamic Acid 2A in the cytosol. N-(2-Hydroxymethyl-3-Chloro-4-Hydroxyphenyl)-Anthranilic Acid beta-glucuronidase, encoded by 1169317.3.2477_56.peg.
- H2O + N-(2-Formyl-3-Chlorophenyl) Anthranilic Acid → D-glucuronate + H+ + Tolfenamic Acid 3 in the cytosol. N-(2-Formyl-3-Chlorophenyl) Anthranilic Acid beta-glucuronidase, encoded by 1169317.3.2477_56.peg.
- H2O + Tolfenamic Acid M4A → D-glucuronate + H+ + Tolfenamic Acid 1A in the cytosol. Tolfenamic Acid M4A beta-glucuronidase, encoded by 1169317.3.2477_56.peg.
- H2O + N-(2-Methyl-3- Chloro-4-Hydroxyphenyl)-Anthranilic Acid → D-glucuronate + H+ + Tolfenamic Acid 1A in the cytosol. N-(2-Methyl-3- Chloro-4-Hydroxyphenyl)-Anthranilic Acid beta-glucuronidase, encoded by 1169317.3.2477_56.peg.
- H2O + Tolfenamic Acid M5A → D-glucuronate + Tolfenamic Acid 1B in the cytosol. Tolfenamic Acid M5A beta-glucuronidase, encoded by 1169317.3.2477_56.peg.
- H2O + Tolfenamic Acid M5B → D-glucuronate + N-(2-Methyl-3-Chloro-5-Hydroxyphenyl)-Anthranilic Acid in the cytosol. Tolfenamic Acid M5B beta-glucuronidase, encoded by 1169317.3.2477_56.peg.
- H2O + N-(2-Methyl-3-Chloro-5-Hydroxyphenyl)-Anthranilic Acid → D-glucuronate + H+ + Tolfenamic Acid 1B in the cytosol. N-(2-Methyl-3-Chloro-5-Hydroxyphenyl)-Anthranilic Acid beta-glucuronidase, encoded by 1169317.3.2477_56.peg.
- H2O + N-(2-Carboxy-3-Chlorophenyl)-Anthranilic Acid → D-glucuronate + H+ + Tolfenamic Acid 4 in the cytosol. N-(2-Carboxy-3-Chlorophenyl)-Anthranilic Acid beta-glucuronidase, encoded by 1169317.3.2477_56.peg.
- H2O + N-(2-Methyl-3-Chloro-4-Metoxyphenyl)-Anthranilic Acid → D-glucuronate + H+ + Tolfenamic Acid 1X in the cytosol. N-(2-Methyl-3-Chloro-4-Metoxyphenyl)-Anthranilic Acid beta-glucuronidase, encoded by 1169317.3.2477_56.peg.
- H2O + Telmisartan Glucuronide → D-glucuronate + H+ + Telmisartan in the cytosol. Telmisartan Glucuronide beta-glucuronidase, encoded by 1169317.3.2477_56.peg.
- H2O + Tolcapone N-Acetyl Amino Glucuronide → D-glucuronate + Tolcapone N-Acetyl Amino Metabolite in the cytosol. Tolcapone N-Acetyl Amino Glucuronide beta-glucuronidase, encoded by 1169317.3.2477_56.peg.
- H2O + Tolcapone Amine Glucuronide → D-glucuronate + Tolcapone Amine Derivative in the cytosol. Tolcapone Amine Glucuronide beta-glucuronidase, encoded by 1169317.3.2477_56.peg.
- H2O + Tolcapone 3-Beta-D-Glucuronide → D-glucuronate + Tolcapone in the cytosol. Tolcapone 3-Beta-D-Glucuronide beta-glucuronidase, encoded by 1169317.3.2477_56.peg.
- H2O + Tempol 1-O-Glucuronide And 4-O-Glucoside → D-glucuronate + H+ + Tempol 4-O-Glucoside in the cytosol. Tempol 1-O-Glucuronide And 4-O-Glucoside beta-glucuronidase, encoded by 1169317.3.2477_56.peg.
- H2O + Tempol 4-O-Glucuronide → D-glucuronate + H+ + Tempol Hydroxylamine in the cytosol. Tempol 4-O-Glucuronide beta-glucuronidase, encoded by 1169317.3.2477_56.peg.
- H2O + thiomethyl-sulphoxide-acetaminophen-glucuronide → D-glucuronate + thiomethyl-sulphoxide-conjugate-acetaminophen in the cytosol. thiomethyl-sulphoxide-acetaminophen-glucuronide beta-glucuronidase, encoded by 1169317.3.2477_56.peg.
- 2 S-Adenosyl-L-homocysteine + Eltrombopag M3 (Glucuronide Conjugate) + 4 H+ + 2 NADH → 2 S-Adenosyl-L-methionine + D-glucuronate + 2 NAD+ + Sb-611855 (Intermediate Of M3) in the cytosol. Eltrombopag M3 (Glucuronide Conjugate) beta-glucuronidase, encoded by 1169317.3.2477_56.peg.
- S-Adenosyl-L-methionine + glucuronide-conjugate of 3-methoxy-acetaminophen + H2O → 3-methoxy-acetaminophen + S-Adenosyl-L-homocysteine + D-glucuronate + H+ in the cytosol. glucuronide-conjugate of 3-methoxy-acetaminophen beta-glucuronidase, encoded by 1169317.3.2477_56.peg.